1196160.3 (emmamglass/PATHGENN): Tyrosine metabolism
Organism: Listeria monocytogenes serotype 4b str. 81-0592
3 reactions and 4 genes.
The model file names no subsystems; reactions are grouped by the subsystem or pathway that their identifiers have in BiGG, VMH, KEGG or MetaCyc, so a group may be only a fragment of its pathway.
Gene identifiers with a prefix, such as btw:BF38_4662, appear to be sequence matches in KEGG and can belong to other species.

1. 3,4-Dihydroxyphenylglycolaldehyde Reductase, EC 1.1.1.1
   3,4-Dihydroxymandelaldehyde + NADH + H+ <=> 3,4-Dihydroxyphenylethyleneglycol + NAD  (cytosol)
   Genes: btw:BF38_4662 or reh:H16_B1699 or lmf:LMOf2365_1656

2. 3-Fumarylpyruvate Fumarylhydrolase, EC 3.7.1.-, 3.7.1.20, 3.7.1.5
   3-Fumarylpyruvate + H2O => Pyruvate + H+ + Fumarate  (cytosol)
   Genes: siv:SSIL_3715

3. 4-Hydroxyphenylpyruvate:oxygen oxidoreductase (decarboxylating), EC 1.2.3.13
   2 p-hydroxyphenylpyruvate + O2 => 2 4-Hydroxyphenylacetate + 2 CO2  (cytosol)